Phenylalanine metabolism in Escherichia coli K-12
Subsystem of Escherichia_coli_K12_SEED_model (yw595/SEED), a genome-scale metabolic model of Escherichia coli K-12. It holds 17 reactions and 15 genes.
The model file names no subsystems; reactions are grouped by the subsystem or pathway that their identifiers have in BiGG, VMH, KEGG or MetaCyc, so a group may be only a fragment of its pathway.

1. 3-phenylpropanoate,NADH:oxygen oxidoreductase (2,3-hydroxylating), EC 1.14.12.19
   NADH + O2 + H+ + Phenylpropanoate -> NAD + cis-3-(3-carboxyethyl)-3,5-cyclohexadiene-1,2-diol  (cytosol)
   Genes: ((peg.2508andpeg.2509)andpeg.2510)andpeg.2512

2. 2,3-dihydroxyphenylpropionate dehydrogenase, EC 1.3.1.-
   NAD + cis-3-(3-carboxyethyl)-3,5-cyclohexadiene-1,2-diol -> NADH + H+ + 2,3-Dihydroxyphenylpropanoate  (cytosol)
   Genes: peg.2511

3. 2,3-dihydroxypheylpropionate 1,2-dioxygenase, EC 1.13.11.16
   O2 + 2,3-Dihydroxyphenylpropanoate -> H+ + 2-Hydroxy-6-oxonona-2,4-diene-1,9-dioate  (cytosol)
   Genes: peg.345

4. 2-hydroxy-6-ketonona-2,4-dienedioic acid hydrolase, EC 3.7.1.-
   H2O + 2-Hydroxy-6-oxonona-2,4-diene-1,9-dioate -> Succinate + H+ + Oxopent-4-enoate  (cytosol)
   Genes: peg.346

5. 2-oxopent-4-enoate hydratase, EC 4.2.1.80
   H2O + Oxopent-4-enoate -> 4-Hydroxy-2-oxovalerate  (cytosol)
   Genes: peg.347

6. 4-hydroxy-2-oxopentanoate pyruvate-lyase, EC 4.1.3.39
   4-Hydroxy-2-oxovalerate -> Pyruvate + Acetaldehyde  (cytosol)
   Genes: peg.349

7. acetaldehyde:NAD+ oxidoreductase (CoA-acetylating), EC 1.2.1.10
   NAD + CoA + Acetaldehyde -> NADH + Acetyl-CoA + H+  (cytosol)
   Genes: peg.348

8. trans-Cinnamate,NADH:oxygen oxidoreductase (2,3-hydroxylating), EC 1.14.12.19
   NADH + O2 + H+ + (E)-Cinnamate -> NAD + cis-3-(3-Carboxyethenyl)-3,5-cyclohexadiene-1,2-diol  (cytosol)
   Genes: ((peg.2508andpeg.2509)andpeg.2510)andpeg.2512

9. 2,3-dihydroxycinnamate dehydrogenase, EC 1.3.1.-
   NAD + cis-3-(3-Carboxyethenyl)-3,5-cyclohexadiene-1,2-diol -> NADH + H+ + 2,3-dihydroxicinnamic acid  (cytosol)
   Genes: peg.2511

10. 2,3-dihydroxycinnamate 1,2-dioxygenase, EC 1.13.11.16
   O2 + 2,3-dihydroxicinnamic acid -> H+ + 2-Hydroxy-6-ketononatrienedioate  (cytosol)
   Genes: peg.345

11. 2-hydroxy-6-ketononotrienedioate hydrolase, EC 3.7.1.-
   H2O + 2-Hydroxy-6-ketononatrienedioate -> H+ + Fumarate + Oxopent-4-enoate  (cytosol)
   Genes: peg.346

12. 3-hydroxycinnamate hydroxylase, EC 1.14.13.-
   NADH + O2 + H+ + 3-Coumaric acid -> H2O + NAD + 2,3-dihydroxicinnamic acid  (cytosol)
   Genes: peg.344

13. 3-(3-hydroxy-phenyl)propionate hydroxylase, EC 1.14.13.-
   NADH + O2 + H+ + Dihydro-3-coumaric acid -> H2O + NAD + 2,3-Dihydroxyphenylpropanoate  (cytosol)
   Genes: peg.344

14. Phenethylamine:oxygen oxidoreductase (deaminating), EC 1.4.3.4
   H2O + O2 + Phenethylamine -> NH3 + H2O2 + alpha-Tolualdehyde  (cytosol)
   Genes: peg.1376

15. Phenylacetaldehyde:NAD+ oxidoreductase, EC 1.2.1.5
   H2O + NAD + alpha-Tolualdehyde -> NADH + H+ + PACT  (cytosol)
   Genes: peg.1375

16. Phenylacetate:CoA ligase, EC 6.2.1.30
   ATP + CoA + PACT -> PPi + AMP + Phenylacetyl-CoA  (cytosol)
   Genes: peg.1388

17. L-Phenylalanine:2-oxoglutarate aminotransferase, EC 2.6.1.1, 2.6.1.9
   2-Oxoglutarate + L-Phenylalanine <-> L-Glutamate + Phenylpyruvate  (cytosol)
   Genes: (peg.3964orpeg.3700)orpeg.913

Genes: peg.1375, peg.2511, peg.2508andpeg.2509, andpeg.2510, andpeg.2512, peg.344, peg.345, peg.346, peg.347, peg.349, peg.348, peg.1388, peg.1376, peg.3964orpeg.3700, orpeg.913